Tryptophan metabolism in Blautia massiliensis GD9
Subsystem of AGORA2 Blautia massiliensis GD9, a genome-scale metabolic model of Blautia massiliensis GD9, version 2.01. It holds 8 reactions and 7 genes.

1. anthranilate synthase (ANS), EC 4.1.3.27
   chorismate + L-glutamine => anthranilate + L-glutamate + H+ + Pyruvate  (cytosol)
   Genes: BN3261_RS08985 and BN3261_RS08990

2. anthranilate phosphoribosyltransferase (ANPRT), EC 2.4.2.18
   anthranilate + 5-Phospho-alpha-D-ribose 1-diphosphate => Diphosphate + N-(5-Phospho-D-ribosyl)anthranilate  (cytosol)
   Genes: BN3261_RS08980

3. phosphoribosylanthranilate isomerase (PRAI), EC 5.3.1.24
   N-(5-Phospho-D-ribosyl)anthranilate <=> 1-(2-Carboxyphenylamino)-1-deoxy-D-ribulose 5-phosphate  (cytosol)
   Genes: BN3261_RS08970

4. indole-3-glycerol-phosphate synthase (IGPS), EC 4.1.1.48
   1-(2-Carboxyphenylamino)-1-deoxy-D-ribulose 5-phosphate + H+ => C-(3-Indolyl)-glycerol 3-phosphate + CO2 + H2O  (cytosol)
   Genes: BN3261_RS08975

5. tryptophan synthase (indoleglycerol phosphate) (TRPS1), EC 4.2.1.20
   C-(3-Indolyl)-glycerol 3-phosphate + L-serine => Glyceraldehyde 3-phosphate + H2O + L-tryptophan  (cytosol)
   Genes: BN3261_RS08960 and BN3261_RS08965

6. (1S,2R)-1-C-(indol-3-yl)glycerol 3-phosphate (TRPS3r), EC 4.2.1.20
   C-(3-Indolyl)-glycerol 3-phosphate <=> Glyceraldehyde 3-phosphate + Indole  (cytosol)
   Genes: BN3261_RS08965 and BN3261_RS08960

7. tryptophan synthase (indole) (TRPS2), EC 4.2.1.122, 4.2.1.20
   Indole + L-serine => H2O + L-tryptophan  (cytosol)
   Genes: BN3261_RS08960 and BN3261_RS08965

8. anthranilate synthase 2 (ANS2), EC 4.1.3.27
   chorismate + Ammonium => anthranilate + H2O + H+ + Pyruvate  (cytosol)
   Genes: BN3261_RS08990 and BN3261_RS08985